Xenobiotics metabolism in Staphylococcus epidermidis NIHLM023
Subsystem of AGORA2 Staphylococcus epidermidis NIHLM023, a genome-scale metabolic model of Staphylococcus epidermidis NIHLM023, version 2.01. It holds 33 reactions and 31 genes.

1. alcophosphamide:NAD+ oxidoreductase (APOR)
   Aldophosphamide + H+ + NADH <=> Alcophosphamide + NAD+  (cytosol)
   Genes: HMPREF9983_RS01125 or WP_002447093.1 or HMPREF9983_RS04075 or WP_002499635.1

2. benzene-1,4-dicarboxylate, NADH:oxygen oxidoreductase (BDCOR)
   1,4-Benzenedicarboxylic acid + H+ + NADH + O2 => (3S,4R)-3,4-Dihydroxycyclohexa-1,5-diene-1,4-dicarboxylate + NAD+  (cytosol)
   Genes: WP_002499629.1

3. 2-carboxybenzaldehyde dehydrogenase (CBZALDDH)
   H2O + NAD+ + o-Formylbenzoic acid <=> 2 H+ + NADH + Phthalate  (cytosol)
   Genes: WP_002487000.1 or HMPREF9983_RS08690

4. Acetyl-CoA:chloramphenicol O3-acetyltransferase (CHLAT)
   Acetyl-CoA + Chloramphenicol <=> Chloramphenicol 3-acetate + CoA  (cytosol)
   Genes: HMPREF9983_RS07250 or WP_001831747.1

5. cis-3-Chloro-2-propene-1-ol:NAD+ oxidoreductase (CLPOR)
   cis-3-Chloro-2-propene-1-ol + NAD+ <=> cis-3-Chloroallyl aldehyde + H+ + NADH  (cytosol)
   Genes: HMPREF9983_RS01125 or WP_002447093.1 or HMPREF9983_RS04075 or WP_002499635.1

6. Cyromazine hydrolase (CMZNH)
   Cyclopropylmelamine + H2O + H+ <=> N-Cyclopropylammeline + Ammonium  (cytosol)
   Genes: HMPREF9983_RS07745

7. N-Cyclopropylammeline Hydrolase (CPAMLNH)
   N-Cyclopropylammeline + H2O + H+ <=> N-Cyclopropylammelide + Ammonium  (cytosol)
   Genes: HMPREF9983_RS07745

8. N-Cyclopropylammelide Hydrolase (CPALDH)
   N-Cyclopropylammelide + H2O + H+ <=> Cyanuric acid + Cyclopropylamine  (cytosol)
   Genes: HMPREF9983_RS07745

9. Malonyl-CoA:3,4-dichloroaniline N-malonyltransferase (DCAMT)
   3,4-Dichloroaniline + Malonyl-CoA <=> N-(3,4-Dichlorophenyl)-malonamate + CoA  (cytosol)
   Genes: HMPREF9983_RS09200

10. Dichloromethane chloride-lyase (chloride-hydrolysing) (DCMTHCL)
   Dichloromethane + H2O <=> 2 Hydrochloric Acid + formaldehyde  (cytosol)
   Genes: WP_002495795.1 or HMPREF9983_RS03365

11. formaldehyde:NAD+ oxidoreductase (mycothiol-formylating) (FALDOR)
   formaldehyde + Mycothiol + NAD+ <=> H+ + NADH + S-Formylmycothiol  (cytosol)
   Genes: WP_002487000.1 or HMPREF9983_RS08690

12. 5,6-dihydro-5-fluorouracil amidohydrolase (DHFUAH)
   5,6-Dihydro-5-fluorouracil + H2O <=> alpha-Fluoro-beta-ureidopropionic acid + H+  (cytosol)
   Genes: HMPREF9983_RS04785

13. 5-deoxy-5-fluorocytidine aminohydrolase (DOFCAH)
   5-Deoxy-5-fluorocytidine + H2O + H+ <=> 5-Deoxy-5-fluorouridine + Ammonium  (cytosol)
   Genes: HMPREF9983_RS05055

14. ATP:5-fluorodeoxyuridine 5-phosphotransferase (FDOUPT)
   5-Fluorodeoxyuridine + ATP <=> 5-Fluorodeoxyuridine monophosphate + ADP  (cytosol)
   Genes: WP_001830609.1

15. 5-fluorouridine monophosphate:diphosphate phospho-alpha-D-ribosyl-transferase (FUMNPRT)
   5-Fluorouracil + H+ + 5-Phospho-alpha-D-ribose 1-diphosphate <=> 5-Fluorouridine monophosphate + Diphosphate  (cytosol)
   Genes: WP_002446152.1 or HMPREF9983_RS05090

16. ATP:guanidinoethyyl-methyl-phosphate phosphotransferase (GEMPPT)
   ATP + Guanidinoethyl methyl phosphate <=> ADP + H+ + N-Phosphoguanidinoethyl methyl phosphate  (cytosol)
   Genes: HMPREF9983_RS04645

17. 2-hydroxybiphenyl-2-sulfinate sulfohydrolase (HBPSSH)
   H2O + 2-(2-Hydroxyphenyl)benzenesulfinate <=> 2-Hydroxybiphenyl + H+ + Sulfite  (cytosol)
   Genes: WP_002499779.1

18. Trichloroethanol:NAD+ Oxidoreductase (HMR_7038), EC 1.1.1.1
   Chloral Hydrate + H+ + NADH => Trichloroethanol + H2O + NAD+  (cytosol)
   Genes: WP_002447093.1 or HMPREF9983_RS01125 or HMPREF9983_RS04075 or WP_002499635.1

19. 4-Hydroxymethylsalicylaldehyde: NAD+ Oxidoreductase (HMSALDOR)
   2-Hydroxy-4-hydroxymethyl-benzaldehyde + H2O + NAD+ <=> 4-Hydroxymethylsalicylate + 2 H+ + NADH  (cytosol)
   Genes: HMPREF9983_RS08690 or WP_002487000.1

20. 1-Hydroxy-2-naphthaldehyde: NAD+ Oxidoreductase (HNALDOR)
   1-Hydroxy-2-naphthaldehyde + H2O + NAD+ <=> 1-Hydroxy-2-naphthoate + 2 H+ + NADH  (cytosol)
   Genes: HMPREF9983_RS08690 or WP_002487000.1

21. 4-hydroxy-5-phenyltetrahydro-1,3-oxazin-2-one:NAD+ oxidoreductase (HPTHOOR)
   4-Hydroxy-5-phenyltetrahydro-1,3-oxazin-2-one + NAD+ <=> 5-Phenyl-1,3-oxazinane-2,4-dione + H+ + NADH  (cytosol)
   Genes: HMPREF9983_RS01125 or WP_002447093.1 or WP_002499635.1 or HMPREF9983_RS04075

22. ATP:5-methyldeoxycytidine-5-phosphate phosphotransferase (MDOCPPT)
   ATP + Deoxy-5-methylcytidylate <=> 5-Methyldeoxycytidine diphosphate + ADP  (cytosol)
   Genes: pyrH

23. 3-Methylsalicylaldehyde: NAD+ Oxidoreductase (MSALDOR)
   H2O + 2-Hydroxy-3-methylbenzaldehyde + NAD+ <=> 3-Methylsalicylate + 2 H+ + NADH  (cytosol)
   Genes: WP_002487000.1 or HMPREF9983_RS08690

24. 1-Naphthaldehyde: NAD+ Oxidoreductase (NPTHALDOR)
   1-Naphthaldehyde + H2O + NAD+ <=> alpha-Naphthoic acid + 2 H+ + NADH  (cytosol)
   Genes: WP_002487000.1 or HMPREF9983_RS08690

25. 2-Naphthaldehyde: NAD+ Oxidoreductase (NPTHLTOR)
   2-Naphthaldehyde + H2O + NAD+ <=> beta-Naphthoic acid + 2 H+ + NADH  (cytosol)
   Genes: WP_002487000.1 or HMPREF9983_RS08690

26. Penicillin hydrolase (PCNH)
   H2O + Penicillin <=> H+ + Penicilloic acid  (cytosol)
   Genes: HMPREF9983_RS04785

27. Pentanamide amidohydrolase (PENTAMH)
   H2O + Pentanamide <=> Valeric Acid + Ammonium  (cytosol)
   Genes: WP_002445907.1 or WP_002445908.1 or WP_002446593.1 or WP_002446594.1

28. Penicillin G Hydrolase (PNCLNH)
   H2O + Penicillin G => Benzylpenicilloic acid + H+  (cytosol)
   Genes: HMPREF9983_RS04785

29. 2-phenyl-1,3-propanediol monocarbamate:NAD+ oxidoreductase (PPDMCOR)
   2-Phenyl-1,3-propanediol monocarbamate + NAD+ <=> 3-Carbamoyl-2-phenylpropionaldehyde + H+ + NADH  (cytosol)
   Genes: WP_002447093.1 or HMPREF9983_RS01125 or HMPREF9983_RS04075 or WP_002499635.1

30. ATP:streptomycin 6-phosphotransferase (SMCNPT)
   ATP + Streptomycin <=> ADP + Streptomycin 6-phosphate  (cytosol)
   Genes: HMPREF9983_RS02340 or HMPREF9983_RS02335

31. trans-3-Chloro-2-propene-1-ol:NAD+ oxidoreductase (TCLPOR)
   NAD+ + trans-3-Chloro-2-propene-1-ol <=> H+ + NADH + trans-3-Chloroallyl aldehyde  (cytosol)
   Genes: HMPREF9983_RS04075 or WP_002499635.1 or HMPREF9983_RS01125 or WP_002447093.1

32. 6-thioinosine 5-monophosphate:NAD+ oxidoreductase (TIMNPOR)
   6-Thioinosine 5-monophosphate + H2O + NAD+ <=> 6-Thioxanthine 5-monophosphate + H+ + NADH  (cytosol)
   Genes: WP_002447706.1

33. ATP:viomycin O-phosphotransferase (VMCNPT)
   ATP + Viomycin <=> ADP + H+ + O-Phosphoviomycin  (cytosol)
   Genes: WP_002473921.1 or HMPREF9983_RS07845 or WP_002446556.1